SRR9222152.asm1 (Gibbons-Lab/2021_microbiome_course_data): Histidine metabolism
Organism: an organism or community that the file does not name
20 reactions and 17 genes.
The model file names no subsystems; reactions are grouped by the subsystem or pathway that their identifiers have in BiGG, VMH, KEGG or MetaCyc, so a group may be only a fragment of its pathway.

1. N Formyl L glutamate amidohydrolase (NFORGLUAH2)
   N-Formyl-L-glutamate + H2O => Formate + L-Glutamate + H+  (cytosol)

2. Histidinol-phosphate transaminase (HSTPT), EC 2.6.1.9
   L-Glutamate + 3-(Imidazol-4-yl)-2-oxopropyl phosphate => 2-Oxoglutarate + L-Histidinol phosphate  (cytosol)
   Genes: k141_1327_6 or k141_917_16

3. Histidinol-phosphatase (HISTP), EC 3.1.3.15
   H2O + L-Histidinol phosphate => L-Histidinol + Phosphate  (cytosol)
   Genes: k141_1954_18 or k141_2101_68 or k141_917_17

4. Histidinol dehydrogenase, cytosol (HDH), EC 1.1.1.23
   H2O + L-Histidinol + 2 Nicotinamide adenine dinucleotide => 3 H+ + L-Histidine + 2 Nicotinamide adenine dinucleotide - reduced  (cytosol)
   Genes: k141_917_15

5. Histidase r (HISDr), EC 4.3.1.3
   L-Histidine => Ammonium + Urocanate  (cytosol)
   Genes: k141_1767_42

6. Urocanase (URCN), EC 4.2.1.49
   H2O + Urocanate => 4-Imidazolone-5-propanoate  (cytosol)
   Genes: k141_1767_46

7. 4 Imidazolone 5 propanoate propionase (4IZ5PPH)
   4-Imidazolone-5-propanoate + H2O => N-Formimino-L-glutamate  (cytosol)
   Genes: k141_1767_44

8. N Formimino L glutamate formiminohydrolase (NFLGLNH)
   H2O + N-Formimino-L-glutamate => Formamide + L-Glutamate  (cytosol)

9. Imidazolonepropionase (IZPN), EC 3.5.2.7
   4-Imidazolone-5-propanoate + H2O => N-Formimidoyl-L-glutamate  (cytosol)
   Genes: k141_1767_44

10. Formimidoyltransferase cyclodeaminase (GluForTx), EC 2.1.2.5, 4.3.1.4
   N-Formimidoyl-L-glutamate + 5,6,7,8-Tetrahydrofolate => 5-Formiminotetrahydrofolate + L-Glutamate  (cytosol)
   Genes: k141_1767_45

11. Histidinol dehydrogenase (HISTD), EC 1.1.1.23
   H2O + L-Histidinol + 2 Nicotinamide adenine dinucleotide => 3 H+ + L-Histidine + 2 Nicotinamide adenine dinucleotide - reduced  (cytosol)
   Genes: k141_917_15

12. Histidinol dehydrogenase step (Histidinal forming) (HISTDa)
   L-Histidinol + Nicotinamide adenine dinucleotide <=> H+ + L-histidinal + Nicotinamide adenine dinucleotide - reduced  (cytosol)
   Genes: k141_917_15

13. Histidinol dehydrogenase (histidine forming) (HISTDb)
   H2O + L-histidinal + Nicotinamide adenine dinucleotide => 2 H+ + L-Histidine + Nicotinamide adenine dinucleotide - reduced  (cytosol)
   Genes: k141_917_15

14. Phosphoribosylpyrophosphate synthetase (PRPPS), EC 2.7.6.1
   ATP + Alpha-D-Ribose 5-phosphate <=> AMP + H+ + 5-Phospho-alpha-D-ribose 1-diphosphate  (cytosol)
   Genes: k141_1081_69

15. ATP phosphoribosyltransferase (ATPPRT), EC 2.4.2.17
   ATP + 5-Phospho-alpha-D-ribose 1-diphosphate => Diphosphate + 1-(5-Phosphoribosyl)-ATP  (cytosol)
   Genes: k141_917_14

16. Phosphoribosyl-ATP pyrophosphatase (PRATPP), EC 3.6.1.31
   H2O + 1-(5-Phosphoribosyl)-ATP => H+ + Diphosphate + 1-(5-Phosphoribosyl)-AMP  (cytosol)
   Genes: k141_1081_55 or k141_1539_123 or k141_917_15

17. Phosphoribosyl-AMP cyclohydrolase (PRAMPC), EC 3.5.4.19
   H2O + 1-(5-Phosphoribosyl)-AMP => 1-(5-Phosphoribosyl)-5-[(5-phosphoribosylamino)methylideneamino]imidazole-4-carboxamide  (cytosol)
   Genes: k141_1539_123 or k141_917_15

18. 1-(5-phosphoribosyl)-5-[(5-phosphoribosylamino)methylideneamino)imidazole-4-carboxamide isomerase (PRMICI), EC 5.3.1.16
   1-(5-Phosphoribosyl)-5-[(5-phosphoribosylamino)methylideneamino]imidazole-4-carboxamide <=> 5-[(5-phospho-1-deoxyribulos-1-ylamino)methylideneamino]-1-(5-phosphoribosyl)imidazole-4-carboxamide  (cytosol)
   Genes: k141_1539_121

19. Imidazole-glycerol-3-phosphate synthase (IG3PS), EC 2.4.2.-, 4.1.3.-
   L-Glutamine + 5-[(5-phospho-1-deoxyribulos-1-ylamino)methylideneamino]-1-(5-phosphoribosyl)imidazole-4-carboxamide => 5-Amino-1-(5-Phospho-D-ribosyl)imidazole-4-carboxamide + D-erythro-1-(Imidazol-4-yl)glycerol 3-phosphate + L-Glutamate + H+  (cytosol)
   Genes: k141_1539_120 or k141_1539_122 or (k141_1539_120 and k141_1539_122)

20. Imidazoleglycerol-phosphate dehydratase (IGPDH), EC 4.2.1.19
   D-erythro-1-(Imidazol-4-yl)glycerol 3-phosphate => H2O + 3-(Imidazol-4-yl)-2-oxopropyl phosphate  (cytosol)
   Genes: k141_917_17

Genes: k141_1767_44, k141_917_14, k141_1767_45, k141_917_15, k141_1767_42, k141_1954_18, k141_2101_68, k141_917_17, k141_1327_6, k141_917_16, k141_1539_120, k141_1539_122, k141_1539_123, k141_1081_55, k141_1539_121, k141_1081_69, k141_1767_46